Citric Acid Cycle in Escherichia coli (genome 562.16323)
Subsystem of BiGGr 562_16323, a genome-scale metabolic model of Escherichia coli (genome 562.16323). It holds 12 reactions and 21 genes.
The model file names no subsystems; reactions are grouped by the subsystem or pathway that their identifiers have in BiGG, VMH, KEGG or MetaCyc, so a group may be only a fragment of its pathway.

1. fumarate reductase (FRD3), EC 1.3.99.1
   2-demethylmenaquinol-8 + fumarate(2-) => 2-demethylmenaquinone-8 + succinate(2-)  (cytosol)
   Genes: BPCIENNM_04658 and BPCIENNM_04659 and BPCIENNM_04657 and BPCIENNM_04656

2. succinyl-CoA synthetase (ADP-forming) (SUCOAS), EC 6.2.1.5
   ATP(4-) + coenzyme A(4-) + succinate(2-) <=> ADP(3-) + phosphate + succinyl-CoA(5-)  (cytosol)
   Genes: BPCIENNM_03610 and BPCIENNM_03611

3. fumarase (FUM), EC 4.2.1.2
   fumarate(2-) + H2O <=> (S)-malate(2-)  (cytosol)
   Genes: BPCIENNM_02554 or BPCIENNM_04696 or BPCIENNM_02555

4. Malate dehydrogenase (menaquinone 8 as acceptor) (MDH3)
   (S)-malate(2-) + menaquinone-8 => menaquinol-8 + oxaloacetate(2-)  (cytosol)
   Genes: BPCIENNM_01785

5. fumarate reductase (FRD2)
   fumarate(2-) + menaquinol-8 => menaquinone-8 + succinate(2-)  (cytosol)
   Genes: BPCIENNM_04658 and BPCIENNM_04659 and BPCIENNM_04657 and BPCIENNM_04656

6. citrate synthase (CS), EC 2.3.3.1, 2.3.3.16, 2.3.3.3
   acetyl-CoA(4-) + H2O + oxaloacetate(2-) => citrate(3-) + coenzyme A(4-) + hydron  (cytosol)
   Genes: BPCIENNM_03619

7. Citrate lyase (CITL), EC 4.1.3.6
   citrate(3-) => acetate + oxaloacetate(2-)  (cytosol)
   Genes: BPCIENNM_03717 and BPCIENNM_03714 and BPCIENNM_03715 and BPCIENNM_03716

8. 2-Oxogluterate dehydrogenase (AKGDH), EC 1.2.1.52, 1.2.4.2, 1.8.1.4
   2-oxoglutarate(2-) + coenzyme A(4-) + NAD(1-) => CO2 + NADH(2-) + succinyl-CoA(5-)  (cytosol)
   Genes: BPCIENNM_03612 and BPCIENNM_04251 and BPCIENNM_03613

9. Malate dehydrogenase (ubiquinone 8 as acceptor) (MDH2)
   (S)-malate(2-) + ubiquinone-8 => oxaloacetate(2-) + ubiquinol-8  (cytosol)
   Genes: BPCIENNM_01785

10. malate oxidase (MOX), EC 1.1.5.4
   (S)-malate(2-) + dioxygen => hydrogen peroxide + oxaloacetate(2-)  (cytosol)

11. aconitase (half-reaction B, Isocitrate hydro-lyase) (ACONTb), EC 4.2.1.3
   cis-aconitate(3-) + H2O <=> isocitrate(3-)  (cytosol)
   Genes: BPCIENNM_04249 or BPCIENNM_02917

12. isocitrate dehydrogenase (NADP) (ICDHyr), EC 1.1.1.42
   isocitrate(3-) + NADP(3-) <=> 2-oxoglutarate(2-) + CO2 + NADPH(4-)  (cytosol)
   Genes: BPCIENNM_03095